One subsystem of Lactobacillus jensenii IM18-3 (Tjmoutinho/Lactobacillus), a genome-scale metabolic model of Lactobacillus jensenii: 4 reactions and 3 genes.
The model file names no subsystems; reactions are grouped by the subsystem or pathway that their identifiers have in BiGG, VMH, KEGG or MetaCyc, so a group may be only a fragment of its pathway.

1. ATP:propanoate phosphotransferase, EC 2.7.2.1, 2.7.2.15
   ATP + Propionate <-> ADP + Propionyl phosphate  (cytosol)
   Genes: 1434654_._3_._peg_._233

2. propanoyl-CoA:phosphate propanoyltransferase, EC 2.3.1.-, 2.3.1.222, 2.3.1.8
   Phosphate + Propionyl-CoA <-> CoA + Propionyl phosphate  (cytosol)
   Genes: 1434654_._3_._peg_._1031

3. 2-Hydroxybutyrate:NAD+ oxidoreductase, EC 1.1.1.27
   NAD + 2-Hydroxybutyrate <-> NADH + H+ + 2-Oxobutyrate  (cytosol)
   Genes: 1434654_._3_._peg_._1671

4. propanoyl-CoA:formate C-propanoyltransferase, EC 2.3.1.-, 2.3.1.54
   CoA + 2-Oxobutyrate -> Formate + Propionyl-CoA  (cytosol)

Genes: 1434654_._3_._peg_._1031, 1434654_._3_._peg_._233, 1434654_._3_._peg_._1671

Subsystem: Propanoate metabolism